One subsystem of blankName (saezlab/metabo-usecases), a genome-scale metabolic model of an organism or community that the file does not name: 33 reactions and 17 genes.

1. MAR01847, EC 3.1.6.2
   H2O + sulfoglycolithocholate -> glycolithocholate + H+ + sulfate  (cytosol)
   Genes: Sts
   Evidence: PMID 1606923, 10049998

2. Cholate:CoA ligase (AMP-forming), EC 6.2.1.7
   ATP + cholate + CoA -> AMP + choloyl-CoA + PPi  (endoplasmic reticulum)
   Genes: Slc27a2 or Slc27a5
   Evidence: PMID 10749848, 10884298, 438652
   Rhea 23535, 23532; KEGG R02794; MetaNetX MNXR105352, MNXR107728

3. MAR01875
   cholate [extracellular] + GSH [cytosol] + HCO3- [cytosol] <-> cholate [cytosol] + GSH [extracellular] + HCO3- [extracellular]
   Genes: Slc7a9 or Slco1a1 or Slco1a4 or Slco1a5 or Slco1b2
   Evidence: PMID 11076394, 11076396, 14579113
   MetaNetX MNXR106036

4. MAR01880
   cholate [extracellular] + glutathionyl-leukotriene C4 [cytosol] + HCO3- [cytosol] <-> cholate [cytosol] + glutathionyl-leukotriene C4 [extracellular] + HCO3- [extracellular]
   Genes: Slc7a9 or Slco1a1 or Slco1a4 or Slco1a5 or Slco1b2
   Evidence: PMID 11076394, 11076396, 14579113
   MetaNetX MNXR106048

5. MAR01881
   cholate [extracellular] + HCO3- [cytosol] + S-glutathionyl-2-4-dinitrobenzene [cytosol] <-> cholate [cytosol] + HCO3- [extracellular] + S-glutathionyl-2-4-dinitrobenzene [extracellular]
   Genes: Slc7a9 or Slco1a1 or Slco1a4 or Slco1a5 or Slco1b2
   Evidence: PMID 11076394, 11076396, 14579113
   MetaNetX MNXR106049

6. MAR01882
   cholate [extracellular] + HCO3- [cytosol] + S-glutathionyl-ethacrynic acid [cytosol] <-> cholate [cytosol] + HCO3- [extracellular] + S-glutathionyl-ethacrynic acid [extracellular]
   Genes: Slc7a9 or Slco1a1 or Slco1a4 or Slco1a5 or Slco1b2
   Evidence: PMID 11076394, 11076396, 14579113
   MetaNetX MNXR106050

7. MAR01876
   glycocholate [extracellular] + GSH [cytosol] + HCO3- [cytosol] <-> glycocholate [cytosol] + GSH [extracellular] + HCO3- [extracellular]
   Genes: Slc7a9 or Slco1a1 or Slco1a4 or Slco1a5 or Slco1b2
   Evidence: PMID 11076394, 11076396, 14579113
   MetaNetX MNXR106037

8. MAR01868
   ATP [cytosol] + glycocholate [cytosol] + H2O [cytosol] -> ADP [cytosol] + glycocholate [extracellular] + H+ [cytosol] + Pi [cytosol]
   Genes: Abcb11 or Abcc3 or Abcc4 or Slc51a or Slc51b
   Evidence: PMID 12663868, 17404808, 11076396
   Rhea 50057, 50056; MetaNetX MNXR100072

9. MAR01862
   glycocholate [extracellular] + Na+ [extracellular] -> glycocholate [cytosol] + Na+ [cytosol]
   Genes: Slc10a1 or Slc10a2
   Evidence: PMID 15297262

10. MAR01883
   glutathionyl-leukotriene C4 [cytosol] + glycocholate [extracellular] + HCO3- [cytosol] <-> glutathionyl-leukotriene C4 [extracellular] + glycocholate [cytosol] + HCO3- [extracellular]
   Genes: Slc7a9 or Slco1a1 or Slco1a4 or Slco1a5 or Slco1b2
   Evidence: PMID 11076394, 11076396, 14579113
   MetaNetX MNXR106051

11. MAR01886
   chenodiol [extracellular] + glutathionyl-leukotriene C4 [cytosol] + HCO3- [cytosol] <-> chenodiol [cytosol] + glutathionyl-leukotriene C4 [extracellular] + HCO3- [extracellular]
   Genes: Slc7a9 or Slco1a1 or Slco1a4 or Slco1a5 or Slco1b2
   Evidence: PMID 11076394, 11076396, 14579113
   MetaNetX MNXR106054

12. MAR01853
   ATP [cytosol] + chenodiol [cytosol] + H2O [cytosol] -> ADP [cytosol] + chenodiol [extracellular] + H+ [cytosol] + Pi [cytosol]
   Genes: Abcc1 or Abcc2
   Evidence: PMID 14716480, 15209530, 15297262
   MetaNetX MNXR105414

13. MAR01864
   chenodiol [extracellular] + 2 Na+ [extracellular] -> chenodiol [cytosol] + 2 Na+ [cytosol]
   Genes: Slc10a1 or Slc10a2
   Evidence: PMID 11076396, 11819755, 17404808, 6384004
   MetaNetX MNXR105478

14. MAR01887
   chenodiol [extracellular] + HCO3- [cytosol] + S-glutathionyl-2-4-dinitrobenzene [cytosol] <-> chenodiol [cytosol] + HCO3- [extracellular] + S-glutathionyl-2-4-dinitrobenzene [extracellular]
   Genes: Slc7a9 or Slco1a1 or Slco1a4 or Slco1a5 or Slco1b2
   Evidence: PMID 11076394, 11076396, 14579113
   MetaNetX MNXR106055

15. MAR01888
   chenodiol [extracellular] + HCO3- [cytosol] + S-glutathionyl-ethacrynic acid [cytosol] <-> chenodiol [cytosol] + HCO3- [extracellular] + S-glutathionyl-ethacrynic acid [extracellular]
   Genes: Slc7a9 or Slco1a1 or Slco1a4 or Slco1a5 or Slco1b2
   Evidence: PMID 11076394, 11076396, 14579113
   MetaNetX MNXR106056

16. MAR01877
   GSH [cytosol] + HCO3- [cytosol] + taurocholate [extracellular] <-> GSH [extracellular] + HCO3- [extracellular] + taurocholate [cytosol]
   Genes: Slc7a9 or Slco1a1 or Slco1a4 or Slco1a5 or Slco1b2
   Evidence: PMID 11076394, 11076396, 14579113
   MetaNetX MNXR106038

17. MAR01879
   GSH [cytosol] + HCO3- [cytosol] + taurochenodeoxycholate [extracellular] <-> GSH [extracellular] + HCO3- [extracellular] + taurochenodeoxycholate [cytosol]
   Genes: Slc7a9 or Slco1a1 or Slco1a4 or Slco1a5 or Slco1b2
   Evidence: PMID 11076394, 11076396, 14579113
   MetaNetX MNXR106039

18. MAR01884
   glycocholate [extracellular] + HCO3- [cytosol] + S-glutathionyl-2-4-dinitrobenzene [cytosol] <-> glycocholate [cytosol] + HCO3- [extracellular] + S-glutathionyl-2-4-dinitrobenzene [extracellular]
   Genes: Slc7a9 or Slco1a1 or Slco1a4 or Slco1a5 or Slco1b2
   Evidence: PMID 11076394, 11076396, 14579113
   MetaNetX MNXR106052

19. MAR01885
   glycocholate [extracellular] + HCO3- [cytosol] + S-glutathionyl-ethacrynic acid [cytosol] <-> glycocholate [cytosol] + HCO3- [extracellular] + S-glutathionyl-ethacrynic acid [extracellular]
   Genes: Slc7a9 or Slco1a1 or Slco1a4 or Slco1a5 or Slco1b2
   Evidence: PMID 11076394, 11076396, 14579113
   MetaNetX MNXR106053

20. MAR01889
   glutathionyl-leukotriene C4 [cytosol] + HCO3- [cytosol] + taurocholate [extracellular] <-> glutathionyl-leukotriene C4 [extracellular] + HCO3- [extracellular] + taurocholate [cytosol]
   Genes: Slc7a9 or Slco1a1 or Slco1a4 or Slco1a5 or Slco1b2
   Evidence: PMID 11076394, 11076396, 14579113
   MetaNetX MNXR106057

21. MAR01892
   glutathionyl-leukotriene C4 [cytosol] + HCO3- [cytosol] + taurochenodeoxycholate [extracellular] <-> glutathionyl-leukotriene C4 [extracellular] + HCO3- [extracellular] + taurochenodeoxycholate [cytosol]
   Genes: Slc7a9 or Slco1a1 or Slco1a4 or Slco1a5 or Slco1b2
   Evidence: PMID 11076394, 11076396, 14579113
   MetaNetX MNXR106060

22. MAR01890
   HCO3- [cytosol] + S-glutathionyl-2-4-dinitrobenzene [cytosol] + taurocholate [extracellular] <-> HCO3- [extracellular] + S-glutathionyl-2-4-dinitrobenzene [extracellular] + taurocholate [cytosol]
   Genes: Slc7a9 or Slco1a1 or Slco1a4 or Slco1a5 or Slco1b2
   Evidence: PMID 11076394, 11076396, 14579113
   MetaNetX MNXR106058

23. MAR01891
   HCO3- [cytosol] + S-glutathionyl-ethacrynic acid [cytosol] + taurocholate [extracellular] <-> HCO3- [extracellular] + S-glutathionyl-ethacrynic acid [extracellular] + taurocholate [cytosol]
   Genes: Slc7a9 or Slco1a1 or Slco1a4 or Slco1a5 or Slco1b2
   Evidence: PMID 11076394, 11076396, 14579113
   MetaNetX MNXR106059

24. MAR01893
   HCO3- [cytosol] + S-glutathionyl-2-4-dinitrobenzene [cytosol] + taurochenodeoxycholate [extracellular] <-> HCO3- [extracellular] + S-glutathionyl-2-4-dinitrobenzene [extracellular] + taurochenodeoxycholate [cytosol]
   Genes: Slc7a9 or Slco1a1 or Slco1a4 or Slco1a5 or Slco1b2
   Evidence: PMID 11076394, 11076396, 14579113
   MetaNetX MNXR106061

25. MAR01894
   HCO3- [cytosol] + S-glutathionyl-ethacrynic acid [cytosol] + taurochenodeoxycholate [extracellular] <-> HCO3- [extracellular] + S-glutathionyl-ethacrynic acid [extracellular] + taurochenodeoxycholate [cytosol]
   Genes: Slc7a9 or Slco1a1 or Slco1a4 or Slco1a5 or Slco1b2
   Evidence: PMID 11076394, 11076396, 14579113
   MetaNetX MNXR106062

26. MAR01872
   ATP [cytosol] + H2O [cytosol] + taurochenodeoxycholate [cytosol] -> ADP [cytosol] + H+ [cytosol] + Pi [cytosol] + taurochenodeoxycholate [extracellular]
   Genes: Abcb11 or Abcc1 or Abcc3 or Abcc4 or Slc51a or Slc51b
   Evidence: PMID 12663868, 17404808, 11076396
   Rhea 50065, 50064

27. MAR01866
   2 Na+ [extracellular] + taurochenodeoxycholate [extracellular] -> 2 Na+ [cytosol] + taurochenodeoxycholate [cytosol]
   Genes: Slc10a1 or Slc10a2
   Evidence: PMID 11076396, 11819755, 17404808, 6384004
   MetaNetX MNXR105479

28. MAR01870
   ATP [cytosol] + H2O [cytosol] + taurocholate [cytosol] -> ADP [cytosol] + H+ [cytosol] + Pi [cytosol] + taurocholate [extracellular]
   Genes: Abcb11 or Abcc3 or Abcc4 or Slc51a or Slc51b
   Evidence: PMID 12663868, 17404808, 11076396
   Rhea 50053, 50052; MetaNetX MNXR104744

29. MAR01865
   2 Na+ [extracellular] + taurocholate [extracellular] -> 2 Na+ [cytosol] + taurocholate [cytosol]
   Genes: Slc10a1 or Slc10a2
   Evidence: PMID 11076396, 11819755, 17404808, 6384004
   MetaNetX MNXR104743

30. MAR01863
   glycocholate [extracellular] + 2 Na+ [extracellular] -> glycocholate [cytosol] + 2 Na+ [cytosol]
   Genes: Slc10a1 or Slc10a2
   Evidence: PMID 11076396, 11819755, 17404808, 6384004
   MetaNetX MNXR100071

31. MAR01896
   ATP [cytosol] + bilirubin-bisglucuronoside [cytosol] + H2O [cytosol] -> ADP [cytosol] + bilirubin-bisglucuronoside [extracellular] + H+ [cytosol] + Pi [cytosol]
   Genes: Abcc1 or Abcc2 or Abcc3
   Evidence: PMID 16983557, 16847695
   MetaNetX MNXR96252

32. MAR01867
   glycochenodeoxycholate [extracellular] + 2 Na+ [extracellular] -> glycochenodeoxycholate [cytosol] + 2 Na+ [cytosol]
   Genes: Slc10a1 or Slc10a2
   Evidence: PMID 11076396, 11819755, 17404808, 6384004
   MetaNetX MNXR105480

33. MAR01874
   ATP [cytosol] + glycochenodeoxycholate [cytosol] + H2O [cytosol] -> ADP [cytosol] + glycochenodeoxycholate [extracellular] + H+ [cytosol] + Pi [cytosol]
   Genes: Abcb11 or Abcc3 or Abcc4 or Slc51a or Slc51b
   Evidence: PMID 12663868, 17404808, 11076396
   Rhea 50061, 50060

Subsystem: Bile acid recycling